Hyphomicrobium-nitrativorans (paromita98/RECONSTRUCTION-OF-GENOME-SCALE-METABOLIC-MODEL): TCA cycle VI (Helicobacter)
Organism: Hyphomicrobium nitrativorans
27 reactions and 4 genes.

reaction | equation | compartment | EC | gene rule | PMID
rxn00264_c0: (S)-Malate:oxygen oxidoreductase | O2 + L-Malate => H2O2 + Oxaloacetate | cytosol | 1.1.5.4, 1.1.3.3 | - | -
rxn00256_c0: acetyl-CoA:oxaloacetate C-acetyltransferase (thioester-hydrolysing) | H2O + Acetyl-CoA + Oxaloacetate => H+ + CoA + Citrate | cytosol | 2.3.3.3, 2.3.3.16, 2.3.3.1, 4.1.3.7 | - | -
rxn00973_c0: citrate hydroxymutase | Citrate <=> Isocitrate | cytosol | 4.2.1.3, 4.2.1.4 | - | -
rxn00198_c0: Isocitrate:NADP+ oxidoreductase (decarboxylating) | NADP + Isocitrate => CO2 + 2-Oxoglutarate + NADPH | cytosol | 1.1.1.42 | NC_022997_1_2441392_2442591 | -
rxn31312_c0: 2-oxoglutarate synthase | CO2 + H+ + Succinyl-CoA + 2 Reducedferredoxin <=> 2-Oxoglutarate + CoA + 2 Oxidizedferredoxin | cytosol | 1.2.7.3, 1.2.7.9 | - | -
rxn01387_c0: Isocitrate:NADP+ oxidoreductase (decarboxylating) | NADP + Isocitrate <=> H+ + NADPH + Oxalosuccinate | cytosol | 1.1.1.42 | NC_022997_1_2441392_2442591 | -
rxn00199_c0: oxalosuccinate carboxy-lyase (2-oxoglutarate-forming) | H+ + Oxalosuccinate => CO2 + 2-Oxoglutarate | cytosol | 1.1.1.42 | NC_022997_1_2441392_2442591 | -
rxn15278_c0: Isocitrate:NADP+ oxidoreductase | NADP + D-threo-Isocitric acid <=> H+ + NADPH + Oxalosuccinate | cytosol | 1.1.1.42 | NC_022997_1_2441392_2442591 | -
rxn15279_c0: Isocitrate:NADP+ oxidoreductase | NADP + D-erythro-Isocitric acid <=> H+ + NADPH + Oxalosuccinate | cytosol | 1.1.1.42 | NC_022997_1_2441392_2442591 | -
rxn01388_c0: isocitrate hydro-lyase (cis-aconitate-forming) | Isocitrate <=> H2O + cis-Aconitate | cytosol | 4.2.1.3, 4.2.1.4 | - | -
rxn00974_c0: citrate hydro-lyase (cis-aconitate-forming) | Citrate <=> H2O + cis-Aconitate | cytosol | 4.2.1.3, 4.2.1.4 | - | -
rxn15280_c0: isocitrate hydro-lyase (cis-aconitate-forming) | D-threo-Isocitric acid <=> H2O + cis-Aconitate | cytosol | 4.2.1.3, 4.2.1.4 | - | -
rxn15281_c0: isocitrate hydro-lyase (cis-aconitate-forming) | D-erythro-Isocitric acid <=> H2O + cis-Aconitate | cytosol | 4.2.1.3, 4.2.1.4 | - | -
rxn15171_c0: citrate hydroxymutase | Citrate <=> D-threo-Isocitric acid | cytosol | 4.2.1.3, 4.2.1.4 | - | -
rxn15022_c0: Isocitrate:NADP+ oxidoreductase (decarboxylating) | NADP + D-threo-Isocitric acid => CO2 + 2-Oxoglutarate + NADPH | cytosol | 1.1.1.42 | NC_022997_1_2441392_2442591 | -
rxn15172_c0: citrate hydroxymutase | Citrate <=> D-erythro-Isocitric acid | cytosol | 4.2.1.3, 4.2.1.4 | - | -
rxn15023_c0: Isocitrate:NADP+ oxidoreductase (decarboxylating) | NADP + D-erythro-Isocitric acid => CO2 + 2-Oxoglutarate + NADPH | cytosol | 1.1.1.42 | NC_022997_1_2441392_2442591 | -
rxn00799_c0: (S)-malate hydro-lyase (fumarate-forming) | L-Malate <=> H2O + Fumarate | cytosol | 4.2.1.2 | NC_022997_1_3262316_3260946 | -
rxn08527_c0: fumarate reductase | Fumarate + Menaquinol 8 => Succinate + Menaquinone 8 | cytosol | 1.3.5.1 | NC_022997_1_384419_382635 or NC_022997_1_496259_496945 | -
rxn09272_c0: fumarate reductase complex (i.e. FRD, involved in anaerobic respiration, repressed in aerobic respiration) | Succinate + Ubiquinone-8 => Fumarate + Ubiquinol-8 | cytosol | 1.3.5.1 | NC_022997_1_384419_382635 or NC_022997_1_496259_496945 | -
rxn08528_c0: fumarate reductase | Fumarate + 2-Demethylmenaquinol 8 => Succinate + 2-Demethylmenaquinone 8 | cytosol | 1.3.5.1 | NC_022997_1_384419_382635 or NC_022997_1_496259_496945 | -
rxn09417_c0: Succinic dehydrogenase | Succinate + Ubiquinone-6 => Fumarate + Ubiquinol-6 | cytosol | 1.3.5.1 | NC_022997_1_384419_382635 or NC_022997_1_496259_496945 | -
rxn13706_c0: succinate dehydrogenase (menaquinol 7:0 proton) | Fumarate [cytosol] + mql7 [extracellular space] <=> Succinate [cytosol] + Menaquinone 7 [extracellular space] | several | 1.3.5.1 | NC_022997_1_384419_382635 or NC_022997_1_496259_496945 | -
rxn13707_c0: succinate dehydrogenase (methylmenaquinol 7: 0proton) | Fumarate [cytosol] + methymenaquinol 7 [extracellular space] => Succinate [cytosol] + methylmenaquinone 7 [extracellular space] | several | 1.3.5.1 | NC_022997_1_384419_382635 or NC_022997_1_496259_496945 | -
rxn08901_c0: Malate dehydrogenase (menaquinone 8 as acceptor) | L-Malate + Menaquinone 8 => Oxaloacetate + Menaquinol 8 | cytosol | 1.1.5.4, 1.1.3.3 | - | -
rxn08900_c0: FAD-dependent malate dehydrogenase | L-Malate + Ubiquinone-8 => Oxaloacetate + Ubiquinol-8 | cytosol | 1.1.5.4, 1.1.3.3 | - | -
rxn10985_c0: MDH4 | L-Malate + Menaquinone6 => Oxaloacetate + Menaquinol6 | cytosol | 1.1.5.4, 1.1.3.3 | - | -